One subsystem of bin.57 (ParkinsonLab/Chicken_microbiome), a genome-scale metabolic model of an organism or community that the file does not name: 27 reactions and 1 gene.

1. Butyryl-[acyl-carrier protein]:malonyl-CoA C-acyltransferase(decarboxylating, oxoacyl- and enoyl-reducing), EC 2.3.1.85, 2.3.1.86
   H+ + NADH + But-2-enoyl-[acyl-carrier protein] => NAD + Butyryl-ACP  (cytosol)
   Genes: k141_518406_1736_189
   KEGG R04429; MetaNetX MNXR108883

2. butyryl-[acyl-carrier protein]:malonyl-[acyl-carrier-protein] C-acyltransferase (decarboxylating), EC 2.3.1.85, 2.3.1.86
   H+ + Butyryl-ACP + Malonyl-acyl-carrierprotein- => CO2 + 3-Oxohexanoyl-[acp] + ACP  (cytosol)
   Genes: k141_518406_1736_189
   KEGG R04952; MetaNetX MNXR109245

3. (3R)-3-Hydroxyhexanoyl-[acyl-carrier-protein]:NADP+ oxidoreductase, EC 2.3.1.85, 2.3.1.86
   NADP + D-3-Hydroxyhexanoyl-[acp] <=> H+ + NADPH + 3-Oxohexanoyl-[acp]  (cytosol)
   Genes: k141_518406_1736_189
   KEGG R04953; MetaNetX MNXR94952

4. acetyl-CoA:[acyl-carrier-protein] S-acetyltransferase, EC 2.3.1.85, 2.3.1.86
   Acetyl-CoA + ACP <=> CoA + Acetyl-ACP  (cytosol)
   Genes: k141_518406_1736_189
   KEGG R01624; MetaNetX MNXR95376

5. Acyl-[acyl-carrier-protein]:malonyl-[acyl-carrier-protein] C-acyltransferase (decarboxylating), EC 2.3.1.85, 2.3.1.86
   H+ + Malonyl-acyl-carrierprotein- + Acetyl-ACP => CO2 + Acetoacetyl-ACP + ACP  (cytosol)
   Genes: k141_518406_1736_189
   KEGG R04355; MetaNetX MNXR100912

6. (3R)-3-Hydroxybutanoyl-[acyl-carrier protein]:NADP+ oxidoreductase, EC 2.3.1.85, 2.3.1.86
   NADP + (R)-3-Hydroxybutanoyl-[acyl-carrier protein] <=> H+ + NADPH + Acetoacetyl-ACP  (cytosol)
   Genes: k141_518406_1736_189
   KEGG R04533; MetaNetX MNXR94951

7. Dodecanoyl-[acyl-carrier protein]:malonyl-CoA C-acyltransferase(decarboxylating, oxoacyl- and enoyl-reducing), EC 2.3.1.85, 2.3.1.86
   H+ + NADH + (2E)-Dodecenoyl-[acp] => NAD + Dodecanoyl-ACP  (cytosol)
   Genes: k141_518406_1736_189
   KEGG R04724; MetaNetX MNXR109080

8. dodecanoyl-[acyl-carrier-protein]:malonyl-[acyl-carrier-protein] C-acyltransferase (decarboxylating), EC 2.3.1.85, 2.3.1.86
   H+ + Dodecanoyl-ACP + Malonyl-acyl-carrierprotein- => CO2 + 3-oxotetradecanoyl-acp + ACP  (cytosol)
   Genes: k141_518406_1736_189
   KEGG R04726; MetaNetX MNXR109082

9. (3R)-3-Hydroxytetradecanoyl-[acyl-carrier-protein]:NADP+ oxidoreductase, EC 2.3.1.85, 2.3.1.86
   NADP + HMA <=> H+ + NADPH + 3-oxotetradecanoyl-acp  (cytosol)
   Genes: k141_518406_1736_189
   KEGG R04566; MetaNetX MNXR94944

10. (3R)-3-Hydroxybutanoyl-[acyl-carrier-protein] hydro-lyase, EC 2.3.1.85, 2.3.1.86
   D-3-Hydroxyhexanoyl-[acp] <=> H2O + (2E)-Hexenoyl-[acp]  (cytosol)
   Genes: k141_518406_1736_189
   KEGG R04954; MetaNetX MNXR94887

11. Hexanoyl-[acyl-carrier protein]:malonyl-CoA C-acyltransferase(decarboxylating, oxoacyl- and enoyl-reducing), EC 2.3.1.85, 2.3.1.86
   H+ + NADH + (2E)-Hexenoyl-[acp] => NAD + Hexanoyl-ACP  (cytosol)
   Genes: k141_518406_1736_189
   KEGG R04955; MetaNetX MNXR109246

12. hexanoyl-[acyl-carrier protein]:malonyl-[acyl-carrier-protein] C-acyltransferase (decarboxylating), EC 2.3.1.85, 2.3.1.86
   H+ + Hexanoyl-ACP + Malonyl-acyl-carrierprotein- => CO2 + 3-oxooctanoyl-acp + ACP  (cytosol)
   Genes: k141_518406_1736_189
   KEGG R04957; MetaNetX MNXR109248

13. (3R)-3-Hydroxyoctanoyl-[acyl-carrier-protein]:NADP+ oxidoreductase, EC 2.3.1.85, 2.3.1.86
   NADP + (R)-3-Hydroxyoctanoyl-[acyl-carrier protein] <=> H+ + NADPH + 3-oxooctanoyl-acp  (cytosol)
   Genes: k141_518406_1736_189
   KEGG R04536; MetaNetX MNXR94953

14. (3R)-3-Hydroxypalmitoyl-[acyl-carrier-protein] hydro-lyase, EC 2.3.1.85, 2.3.1.86
   R-3-hydroxypalmitoyl-acyl-carrierprotein- <=> H2O + (2E)-Hexadecenoyl-[acp]  (cytosol)
   Genes: k141_518406_1736_189
   KEGG R04544; MetaNetX MNXR94881

15. Hexadecanoyl-[acyl-carrier protein]:malonyl-CoA C-acyltransferase(decarboxylating, oxoacyl- and enoyl-reducing), EC 2.3.1.85, 2.3.1.86
   H+ + NADH + (2E)-Hexadecenoyl-[acp] => NAD + hexadecanoyl-acp  (cytosol)
   Genes: k141_518406_1736_189
   KEGG R04969; MetaNetX MNXR109258

16. (3R)-3-Hydroxybutanoyl-[acyl-carrier-protein] hydro-lyase, EC 2.3.1.85, 2.3.1.86
   (R)-3-Hydroxyoctanoyl-[acyl-carrier protein] => H2O + (2E)-Octenoyl-[acp]  (cytosol)
   Genes: k141_518406_1736_189
   KEGG R04537; MetaNetX MNXR94888

17. Octanoyl-[acyl-carrier protein]:malonyl-CoA C-acyltransferase(decarboxylating, oxoacyl- and enoyl-reducing), EC 2.3.1.85, 2.3.1.86
   H+ + NADH + (2E)-Octenoyl-[acp] => NAD + Octanoyl-ACP  (cytosol)
   Genes: k141_518406_1736_189
   KEGG R04958; MetaNetX MNXR109249

18. Octanoyl-[acyl-carrier protein]:malonyl-[acyl-carrier-protein] C-acyltransferase (decarboxylating), EC 2.3.1.85, 2.3.1.86
   H+ + Octanoyl-ACP + Malonyl-acyl-carrierprotein- => CO2 + 3-oxodecanoyl-acp + ACP  (cytosol)
   Genes: k141_518406_1736_189
   KEGG R04960; MetaNetX MNXR109251

19. (3R)-3-Hydroxydecanoyl-[acyl-carrier-protein]:NADP+ oxidoreductase, EC 2.3.1.85, 2.3.1.86
   H+ + NADPH + 3-oxodecanoyl-acp => NADP + (R)-3-Hydroxydecanoyl-[acyl-carrier protein]  (cytosol)
   Genes: k141_518406_1736_189
   KEGG R04534; MetaNetX MNXR94941

20. (3R)-3-Hydroxybutanoyl-[acyl-carrier-protein] hydro-lyase, EC 2.3.1.85, 2.3.1.86
   (R)-3-Hydroxydecanoyl-[acyl-carrier protein] <=> H2O + (2E)-Decenoyl-[acp]  (cytosol)
   Genes: k141_518406_1736_189
   KEGG R04535; MetaNetX MNXR94876

21. Decanoyl-[acyl-carrier protein]:malonyl-CoA C-acyltransferase(decarboxylating, oxoacyl- and enoyl-reducing), EC 2.3.1.85, 2.3.1.86
   H+ + NADH + (2E)-Decenoyl-[acp] => NAD + Decanoyl-ACP  (cytosol)
   Genes: k141_518406_1736_189
   KEGG R04961; MetaNetX MNXR109252

22. Decanoyl-[acyl-carrier protein]:malonyl-[acyl-carrier-protein] C-acyltransferase (decarboxylating), EC 2.3.1.85, 2.3.1.86
   H+ + Decanoyl-ACP + Malonyl-acyl-carrierprotein- => CO2 + 3-oxododecanoyl-acp + ACP  (cytosol)
   Genes: k141_518406_1736_189
   KEGG R04963; MetaNetX MNXR109254

23. (3R)-3-Hydroxydodecanoyl-[acyl-carrier-protein]:NADP+ oxidoreductase, EC 2.3.1.85, 2.3.1.86
   NADP + D-3-Hydroxydodecanoyl-[acp] <=> H+ + NADPH + 3-oxododecanoyl-acp  (cytosol)
   Genes: k141_518406_1736_189
   KEGG R04964; MetaNetX MNXR94942

24. (3R)-3-Hydroxypalmitoyl-[acyl-carrier-protein] hydro-lyase, EC 2.3.1.85, 2.3.1.86
   HMA <=> H2O + (2E)-Tetradecenoyl-[acp]  (cytosol)
   Genes: k141_518406_1736_189
   KEGG R04568; MetaNetX MNXR94879

25. Tetradecanoyl-[acyl-carrier protein]:malonyl-CoA C-acyltransferase(decarboxylating, oxoacyl- and enoyl-reducing), EC 2.3.1.85, 2.3.1.86
   H+ + NADH + (2E)-Tetradecenoyl-[acp] => NAD + Myristoyl-ACP  (cytosol)
   Genes: k141_518406_1736_189
   KEGG R04966; MetaNetX MNXR109255

26. Tetradecanoyl-[acyl-carrier protein]:malonyl-[acyl-carrier-protein] C-acyltransferase (decarboxylating), EC 2.3.1.85, 2.3.1.86
   H+ + Myristoyl-ACP + Malonyl-acyl-carrierprotein- => CO2 + 3-oxohexadecanoyl-acp + ACP  (cytosol)
   Genes: k141_518406_1736_189
   KEGG R04968; MetaNetX MNXR109257

27. (3R)-3-Hydroxypalmitoyl-[acyl-carrier-protein]:NADP+ oxidoreductase, EC 2.3.1.85, 2.3.1.86
   NADP + R-3-hydroxypalmitoyl-acyl-carrierprotein- <=> H+ + NADPH + 3-oxohexadecanoyl-acp  (cytosol)
   Genes: k141_518406_1736_189
   KEGG R04543; MetaNetX MNXR94946

Subsystem: streptorubin B biosynthesis